One subsystem of AGORA2 Enterococcus faecalis ERV62, a genome-scale metabolic model of Enterococcus faecalis ERV62, version 2.01: 11 reactions and 13 genes.

reaction | equation | compartment | EC | gene rule | PMID
adenylsuccinate lyase | N6-(1,2-Dicarboxyethyl)-AMP <=> AMP + Fumarate | cytosol | 4.3.2.2 | (HMPREF1335_RS08885 or WP_002359782.1) or (HMPREF1335_RS08885 or WP_002359782.1) | -
adenylosuccinate lyase | (S)-2-[5-Amino-1-(5-phospho-D-ribosyl)imidazole-4-carboxamido]succinate <=> 5-Amino-1-(5-Phospho-D-ribosyl)imidazole-4-carboxamide + Fumarate | cytosol | 4.3.2.2 | (HMPREF1335_RS08885 or WP_002359782.1) or (WP_002359782.1 or HMPREF1335_RS08885) | -
Phosphoribosylaminoimidazolecarboxamide Formyltransferase | 10-Formyltetrahydrofolate + 5-Amino-1-(5-Phospho-D-ribosyl)imidazole-4-carboxamide <=> 5-Formamido-1-(5-phospho-D-ribosyl)imidazole-4-carboxamide + 5,6,7,8-Tetrahydrofolate | cytosol | 2.1.2.3 | 1134792.3.815_12.peg | -
IMP Cyclohydrolase | H2O + IMP <=> 5-Formamido-1-(5-phospho-D-ribosyl)imidazole-4-carboxamide | cytosol | 2.1.2.3, 3.5.4.10 | 1134792.3.815_12.peg | -
Glutamine Phosphoribosyldiphosphate Amidotransferase | L-glutamine + H2O + 5-Phospho-alpha-D-ribose 1-diphosphate => L-glutamate + Diphosphate + 5-Phospho-beta-D-ribosylamine | cytosol | 2.4.2.14 | 1134792.3.818.peg | -
phosphoribosylglycinamide synthetase | ATP + Glycine + 5-Phospho-beta-D-ribosylamine => ADP + N1-(5-Phospho-D-ribosyl)glycinamide + H+ + phosphate | cytosol | 6.3.4.13 | 1134792.3.814.peg | -
phosphoribosylglycinamide formyltransferase, irreversible | 10-Formyltetrahydrofolate + N1-(5-Phospho-D-ribosyl)glycinamide => N2-Formyl-N1-(5-phospho-D-ribosyl)glycinamide + H+ + 5,6,7,8-Tetrahydrofolate | cytosol | 2.1.2.2 | 1134792.3.816_3.peg | -
Phosphoribosylformylglycinamidine Synthase | ATP + N2-Formyl-N1-(5-phospho-D-ribosyl)glycinamide + L-glutamine + H2O => ADP + 2-(Formamido)-N1-(5-phospho-D-ribosyl)acetamidine + L-glutamate + H+ + phosphate | cytosol | 6.3.5.3 | 1134792.3.819_5.peg or 1134792.3.820_6.peg or 1134792.3.821_7.peg | -
phosphoribosylaminoimidazole synthase | ATP + 2-(Formamido)-N1-(5-phospho-D-ribosyl)acetamidine => ADP + 5-amino-1-(5-phospho-D-ribosyl)imidazole + 2 H+ + phosphate | cytosol | 6.3.3.1 | 1134792.3.817_8.peg | -
Phosphoribosylaminoimidazole carboxylase | 5-amino-1-(5-phospho-D-ribosyl)imidazole + ATP + Bicarbonate => 5-amino-1-(5-phospho-D-ribosyl)imidazole-4-carboxylate + ADP + H+ + phosphate | cytosol | 4.1.1.21 | 1134792.3.1011_15.peg or 1134792.3.823_9.peg | -
phosphoribosylaminoimidazolesuccinocarboxamide synthase | 5-amino-1-(5-phospho-D-ribosyl)imidazole-4-carboxylate + L-aspartate + ATP => (S)-2-[5-Amino-1-(5-phospho-D-ribosyl)imidazole-4-carboxamido]succinate + ADP + H+ + phosphate | cytosol | 6.3.2.6 | 1134792.3.822_10.peg | -

Subsystem: Purine synthesis